KBase model GCF_001443605.1: Glycolysis / Gluconeogenesis
Organism: Salinivirga cyanobacteriivorans
14 reactions and 13 genes.
The model file names no subsystems; reactions are grouped by the subsystem or pathway that their identifiers have in BiGG, VMH, KEGG or MetaCyc, so a group may be only a fragment of its pathway.

1. ATP:oxaloacetate carboxy-lyase (transphosphorylating;phosphoenolpyruvate-forming) (rxn00247_c0), EC 4.1.1.49
   ATP + Oxaloacetate → ADP + CO2 + Phosphoenolpyruvate  (cytosol)
   Genes: L21SP5_RS14205

2. ATP:pyruvate 2-O-phosphotransferase (rxn00148_c0), EC 2.7.1.40
   ATP + Pyruvate ⇌ ADP + Phosphoenolpyruvate + H+  (cytosol)
   Genes: L21SP5_RS14100

3. 2-phospho-D-glycerate hydro-lyase (phosphoenolpyruvate-forming) (rxn00459_c0), EC 4.2.1.11
   2-Phospho-D-glycerate ⇌ H2O + Phosphoenolpyruvate  (cytosol)
   Genes: L21SP5_RS15115

4. D-Glyceraldehyde-3-phosphate:NAD+ oxidoreductase(phosphorylating) (rxn00781_c0), EC 1.2.1.12, 1.2.1.59
   NAD + Phosphate + Glyceraldehyde3-phosphate ⇌ NADH + H+ + 1,3-Bisphospho-D-glycerate  (cytosol)
   Genes: L21SP5_RS12385

5. ATP:3-phospho-D-glycerate 1-phosphotransferase (rxn01100_c0), EC 2.7.2.3
   ATP + 3-Phosphoglycerate ⇌ ADP + 1,3-Bisphospho-D-glycerate  (cytosol)
   Genes: L21SP5_RS09385

6. 3-Phospho-D-glyceroyl phosphate phosphohydrolase (rxn01103_c0), EC 3.6.1.7
   H2O + 1,3-Bisphospho-D-glycerate → Phosphate + H+ + 3-Phosphoglycerate  (cytosol)
   Genes: L21SP5_RS18545

7. 2-Phospho-D-glycerate 2,3-phosphomutase (rxn01106_c0), EC 5.4.2.1, 5.4.2.11, 5.4.2.12
   2-Phospho-D-glycerate ⇌ 3-Phosphoglycerate  (cytosol)
   Genes: L21SP5_RS08840

8. D-glyceraldehyde-3-phosphate aldose-ketose-isomerase (rxn00747_c0), EC 5.3.1.1
   Glyceraldehyde3-phosphate ⇌ Glycerone-phosphate  (cytosol)
   Genes: L21SP5_RS00155

9. ATP:beta-D-glucose 6-phosphotransferase (rxn01169_c0), EC 2.7.1.1, 2.7.1.2
   ATP + beta-D-Glucose ⇌ ADP + H+ + beta-D-Glucose 6-phosphate  (cytosol)
   Genes: L21SP5_RS04995

10. beta-D-Glucose 6-phosphate ketol-isomerase (rxn02380_c0), EC 5.3.1.9
   beta-D-Glucose 6-phosphate ⇌ D-fructose-6-phosphate  (cytosol)
   Genes: L21SP5_RS05900

11. alpha-D-Glucose 6-phosphate ketol-isomerase (rxn01977_c0), EC 5.1.3.15, 5.3.1.9
   D-glucose-6-phosphate ⇌ beta-D-Glucose 6-phosphate  (cytosol)
   Genes: L21SP5_RS05900

12. Ethanol:NAD+ oxidoreductase (rxn00543_c0), EC 1.1.1.1, 1.1.1.71
   NAD + Ethanol ⇌ NADH + H+ + Acetaldehyde  (cytosol)
   Genes: L21SP5_RS12570

13. Acetaldehyde:NAD+ oxidoreductase (rxn00506_c0), EC 1.2.1.3, 1.2.1.5
   H2O + NAD + Acetaldehyde → NADH + Acetate + 2 H+  (cytosol)
   Genes: L21SP5_RS00235

14. alpha-D-Glucose 1-phosphate 1,6-phosphomutase (rxn00704_c0), EC 5.4.2.2, 5.4.2.5
   Glucose-1-phosphate ⇌ D-glucose-6-phosphate  (cytosol)
   Genes: L21SP5_RS06120

Genes: L21SP5_RS14205, L21SP5_RS14100, L21SP5_RS12385, L21SP5_RS00235, L21SP5_RS05900, L21SP5_RS00155, L21SP5_RS04995, L21SP5_RS09385, L21SP5_RS08840, L21SP5_RS18545, L21SP5_RS12570, L21SP5_RS15115, L21SP5_RS06120